One subsystem of Sphingomonas_phyllosphaerae_5_2_SEED_model (roschlec/phdproject), a genome-scale metabolic model of Sphingomonas phyllosphaerae: 4 reactions and 4 genes.
The model file names no subsystems; reactions are grouped by the subsystem or pathway that their identifiers have in BiGG, VMH, KEGG or MetaCyc, so a group may be only a fragment of its pathway.

reaction | equation | compartment | EC | gene rule | PMID
S-(hydroxymethyl)glutathione dehydrogenase | NAD + S-(Hydroxymethyl)glutathione <=> NADH + H+ + S-Formylglutathione | cytosol_0 | 1.-.-.-, 1.1.1.284 | fig|6666666.260994.peg.1185 | -
D-Fructose-1,6-bisphosphate 1-phosphohydrolase | H2O + D-fructose-1,6-bisphosphate => Phosphate + D-fructose-6-phosphate | cytosol_0 | 3.1.3.11 | fig|6666666.260994.peg.2253 | -
D arabino hex 3 ulose 6 phosphate isomerase | D-arabino-6-Phospho-hex-3-ulose <=> D-fructose-6-phosphate | cytosol_0 | 5.3.1.27 | fig|6666666.260994.peg.2498 | -
D fructose 1 6 bisphosphate D glyceraldehyde 3 phosphate lyase glycerone phosphate forming | D-fructose-1,6-bisphosphate <=> Glycerone-phosphate + Glyceraldehyde3-phosphate | cytosol_0 | 4.1.2.13 | fig|6666666.260994.peg.1445 | -

Subsystem: Methane metabolism